Metabolic pathways - Limosilactobacillus mucosae (part 3 of 4)
KEGG pathway lmu01100
Organism: Limosilactobacillus mucosae (Prokaryotes > Bacteria > Bacilli > Limosilactobacillus)
The steps and any description are KEGG's general ones. This genome's genes are matched to them by orthology.

[Further reactions]
  Oxaloacetate <=> Phosphoenolpyruvate. ATP + Oxaloacetate <=> ADP + Phosphoenolpyruvate + CO2 (R00341, EC 4.1.1.49). Catalysed by phosphoenolpyruvate carboxykinase (ATP): LBLM1_03825.
  D-Glyceraldehyde 3-phosphate + Pyruvate <=> 1-Deoxy-D-xylulose 5-phosphate. Pyruvate + D-Glyceraldehyde 3-phosphate <=> 1-Deoxy-D-xylulose 5-phosphate + CO2 (R05636, EC 2.2.1.7). Catalysed by 1-deoxy-D-xylulose-5-phosphate synthase: LBLM1_06390.
  4-(Cytidine 5'-diphospho)-2-C-methyl-D-erythritol <=> 2-Phospho-4-(cytidine 5'-diphospho)-2-C-methyl-D-erythritol. 4-(Cytidine 5'-diphospho)-2-C-methyl-D-erythritol + ATP <=> 2-Phospho-4-(cytidine 5'-diphospho)-2-C-methyl-D-erythritol + ADP (R05634, EC 2.7.1.148). Catalysed by 4-diphosphocytidyl-2-C-methyl-D-erythritol kinase: ipk (LBLM1_10040).
  Anthraniloyl-CoA <=> 2-Methylquinolin-4-ol. Anthraniloyl-CoA + 2 Malonyl-CoA <=> 2-Methylquinolin-4-ol + 3 CO2 + 3 CoA (R12049, EC 2.3.1.-). Catalysed by acyl carrier protein: LBLM1_03675, LBLM1_09400.
  2-Dehydropantoate <=> (R)-Pantoate. (R)-Pantoate + NADP+ <=> 2-Dehydropantoate + NADPH + H+ (R02472, EC 1.1.1.169). Catalysed by 2-dehydropantoate 2-reductase: LBLM1_09325.
  2-Oxo-3-hydroxy-4-phosphobutanoate <=> O-Phospho-4-hydroxy-L-threonine. O-Phospho-4-hydroxy-L-threonine + 2-Oxoglutarate <=> 2-Oxo-3-hydroxy-4-phosphobutanoate + L-Glutamate (R05085, EC 2.6.1.52). Catalysed by phosphoserine aminotransferase: LBLM1_07320.
  2-Dehydro-3-deoxy-D-gluconate <=> 2-Dehydro-3-deoxy-6-phospho-D-gluconate. ATP + 2-Dehydro-3-deoxy-D-gluconate <=> ADP + 2-Dehydro-3-deoxy-6-phospho-D-gluconate (R01541, EC 2.7.1.45). Catalysed by 2-dehydro-3-deoxygluconokinase: LBLM1_00440.
  IMP <=> Inosine. IMP + H2O <=> Inosine + Orthophosphate (R01126, EC 3.1.3.5). Catalysed by 5'-nucleotidase: LBLM1_04805.
  AMP <=> Adenosine. AMP + H2O <=> Adenosine + Orthophosphate (R00183, EC 3.1.3.5). Catalysed by 5'-nucleotidase: LBLM1_04805.
  Inosine <=> Hypoxanthine. Inosine + Orthophosphate <=> Hypoxanthine + alpha-D-Ribose 1-phosphate (R01863, EC 2.4.2.1). Catalysed by purine-nucleoside phosphorylase: LBLM1_02690.
  Thiamin monophosphate <=> Thiamine. Thiamin monophosphate + H2O <=> Thiamine + Orthophosphate (R02135, EC 3.1.3.100). Catalysed by ribosome biogenesis GTPase / thiamine phosphate phosphatase: LBLM1_03635.
  Thiamine <=> Thiamin diphosphate. ATP + Thiamine <=> AMP + Thiamin diphosphate (R00619, EC 2.7.6.2). Catalysed by thiamine pyrophosphokinase: LBLM1_03645.
  Ammonia <=> L-Glutamine. ATP + L-Glutamate + Ammonia <=> ADP + Orthophosphate + L-Glutamine (R00253, EC 6.3.1.2). Catalysed by glutamine synthetase: LBLM1_03235.
  (2R)-3-Sulfolactate <=> 3-Sulfopyruvate. (2R)-3-Sulfolactate + NAD+ <=> 3-Sulfopyruvate + NADH + H+ (R07136, EC 1.1.1.337). Catalysed by L-2-hydroxycarboxylate dehydrogenase (NAD+): LBLM1_05130.
  L-Tyrosine <=> 3-(4-Hydroxyphenyl)pyruvate. L-Tyrosine + 2-Oxoglutarate <=> 3-(4-Hydroxyphenyl)pyruvate + L-Glutamate (R00734, EC 2.6.1.9). Catalysed by histidinol-phosphate aminotransferase: LBLM1_07580.
  O-Phospho-L-homoserine <=> L-Threonine. O-Phospho-L-homoserine + H2O <=> L-Threonine + Orthophosphate (R01466, EC 4.2.3.1). Catalysed by threonine synthase: LBLM1_05160.
  L-Xylulose 5-phosphate <=> L-Ribulose 5-phosphate. L-Ribulose 5-phosphate <=> L-Xylulose 5-phosphate (R03244, EC 5.1.3.22). Catalysed by L-ribulose-5-phosphate 3-epimerase: LBLM1_00685.
  L-Ribulose 5-phosphate <=> D-Xylulose 5-phosphate (R05850, EC 5.1.3.4). Catalysed by L-ribulose-5-phosphate 4-epimerase: araD (LBLM1_00690), araD (LBLM1_08790).
  L-Glutamate + L-Cysteine <=> gamma-L-Glutamyl-L-cysteine. ATP + L-Glutamate + L-Cysteine <=> ADP + Orthophosphate + gamma-L-Glutamyl-L-cysteine (R00894, EC 6.3.2.2). Catalysed by glutamate---cysteine ligase: LBLM1_02010, LBLM1_04960, LBLM1_05275, LBLM1_07495.
  1D-myo-Inositol 3-phosphate <=> myo-Inositol. 1D-myo-Inositol 3-phosphate + H2O <=> myo-Inositol + Orthophosphate (R01187, EC 3.1.3.25). Catalysed by myo-inositol-1(or 4)-monophosphatase: LBLM1_07775.
  Dihydrolipoylprotein <=> Lipoylprotein. Dihydrolipoylprotein + NAD+ <=> Lipoylprotein + NADH + H+ (R03815, EC 1.8.1.4). Catalysed by dihydrolipoyl dehydrogenase: LBLM1_05105.
  1-Acyl-sn-glycerol 3-phosphate <=> Phosphatidate. Phosphatidate + CoA <=> 1-Acyl-sn-glycerol 3-phosphate + Acyl-CoA (R02241, EC 2.3.1.51). Catalysed by 1-acyl-sn-glycerol-3-phosphate acyltransferase: LBLM1_07265.
  (S)-1-Pyrroline-5-carboxylate <=> L-Proline. L-Proline + NAD+ <=> (S)-1-Pyrroline-5-carboxylate + NADH + H+ (R01248, EC 1.5.1.2). Catalysed by pyrroline-5-carboxylate reductase: LBLM1_01830.
  Succinate semialdehyde <=> Succinate. Succinate semialdehyde + NAD+ + H2O <=> Succinate + NADH + H+ (R00713, EC 1.2.1.16). Catalysed by succinate-semialdehyde dehydrogenase / glutarate-semialdehyde dehydrogenase: LBLM1_04695.
  Succinate semialdehyde <=> Succinate. Succinate semialdehyde + NADP+ + H2O <=> Succinate + NADPH + H+ (R00714, EC 1.2.1.16, 1.2.1.79). Catalysed by succinate-semialdehyde dehydrogenase / glutarate-semialdehyde dehydrogenase: LBLM1_04695.
  Benzyl alcohol <=> Benzaldehyde. Benzyl alcohol + NAD+ <=> Benzaldehyde + NADH + H+ (R01763, EC 1.1.1.90). Catalysed by aryl-alcohol dehydrogenase: LBLM1_05475.
  Phosphatidate <=> CDP-diacylglycerol. CTP + Phosphatidate <=> Diphosphate + CDP-diacylglycerol (R01799, EC 2.7.7.41). Catalysed by phosphatidate cytidylyltransferase: LBLM1_07215.
  L-Arogenate <=> L-Phenylalanine. L-Arogenate <=> L-Phenylalanine + H2O + CO2 (R00691, EC 4.2.1.51). Catalysed by chorismate mutase / prephenate dehydratase: LBLM1_01035.
  UDP-N-acetyl-alpha-D-glucosamine <=> UDP-N-acetyl-D-mannosamine (R00420, EC 5.1.3.14). Catalysed by UDP-N-acetylglucosamine 2-epimerase (non-hydrolysing): LBLM1_06305, LBLM1_07405.
  UDP-alpha-D-galactose <=> UDP-alpha-D-galactofuranose (R00505, EC 5.4.99.9). Catalysed by UDP-galactopyranose mutase: LBLM1_02135, LBLM1_10385.
  D-Ribose 5-phosphate <=> 5-Phospho-alpha-D-ribose 1-diphosphate. ATP + D-Ribose 5-phosphate <=> AMP + 5-Phospho-alpha-D-ribose 1-diphosphate (R01049, EC 2.7.6.1). Catalysed by ribose-phosphate pyrophosphokinase: LBLM1_07820, LBLM1_10000.
  2-Oxoadipate <=> Glutaryl-CoA. 2-Oxoadipate + CoA + NAD+ <=> Glutaryl-CoA + CO2 + NADH + H+ (R01933, EC 1.2.1.-). Catalysed by dihydrolipoyl dehydrogenase: LBLM1_05105.
  Malonyl-[acyl-carrier protein] + Hexadecanoyl-[acp] <=> 3-Oxostearoyl-[acp]. Hexadecanoyl-[acp] + Malonyl-[acyl-carrier protein] <=> 3-Oxostearoyl-[acp] + Acyl-carrier protein + CO2 (R07762, EC 2.3.1.179). Catalysed by 3-oxoacyl-[acyl-carrier-protein] synthase II: LBLM1_09385.
  3-Oxostearoyl-[acp] <=> (3R)-3-Hydroxyoctadecanoyl-[acyl-carrier protein]. 3-Oxostearoyl-[acp] + NADPH + H+ <=> (3R)-3-Hydroxyoctadecanoyl-[acyl-carrier protein] + NADP+ (R07763, EC 1.1.1.100). Catalysed by 3-oxoacyl-[acyl-carrier protein] reductase: LBLM1_03920, LBLM1_09390.
  (3R)-3-Hydroxyoctadecanoyl-[acyl-carrier protein] <=> (2E)-Octadecenoyl-[acp]. (3R)-3-Hydroxyoctadecanoyl-[acyl-carrier protein] <=> (2E)-Octadecenoyl-[acp] + H2O (R07764, EC 2.3.1.-, 4.2.1.-). Catalysed by 3-hydroxyacyl-[acyl-carrier-protein] dehydratase: LBLM1_09375, LBLM1_09415.
  (2E)-Octadecenoyl-[acp] <=> Octadecanoyl-[acyl-carrier protein]. (2E)-Octadecenoyl-[acp] + NADH + H+ <=> Octadecanoyl-[acyl-carrier protein] + NAD+ (R07765, EC 1.3.1.9). Catalysed by enoyl-[acyl-carrier protein] reductase I: LBLM1_09355.
  Octanoic acid <=> [Lipoyl-carrier protein E2]-N6-octanoyl-L-lysine. ATP + Octanoic acid + Lipoyl-carrier protein E2 <=> [Lipoyl-carrier protein E2]-N6-octanoyl-L-lysine + AMP + Diphosphate (R12429, EC 6.3.1.20). Catalysed by lipoate---protein ligase: LBLM1_05110.
  Retinol <=> Retinal. Retinol + NAD+ <=> Retinal + NADH + H+ (R02124, EC 1.1.1.1). Catalysed by alcohol dehydrogenase, propanol-preferring: LBLM1_01140, LBLM1_01450.
  CoA <=> Acyl-carrier protein. CoA + Apo-[acyl-carrier protein] <=> Adenosine 3',5'-bisphosphate + Acyl-carrier protein (R01625, EC 2.7.8.7). Catalysed by holo-[acyl-carrier protein] synthase: LBLM1_09910.
  Acetoacetyl-CoA <=> (S)-3-Hydroxybutanoyl-CoA. (S)-3-Hydroxybutanoyl-CoA + NADP+ <=> Acetoacetyl-CoA + NADPH + H+ (R01976, EC 1.1.1.157). Catalysed by 3-hydroxybutyryl-CoA dehydrogenase: LBLM1_06270.
  Propanoyl-CoA <=> Propanoyl phosphate. Propanoyl-CoA + Orthophosphate <=> Propanoyl phosphate + CoA (R00921, EC 2.3.1.8). Catalysed by phosphate acetyltransferase: LBLM1_09070.
  Fumarate <=> L-Aspartate. L-Aspartate <=> Fumarate + Ammonia (R00490, EC 4.3.1.1). Catalysed by aspartate ammonia-lyase: LBLM1_05315.
  L-Glutamate <=> L-Glutamine. L-Glutamine + H2O <=> L-Glutamate + Ammonia (R00256, EC 3.5.1.2, 6.3.5.5). Catalysed by carbamoyl-phosphate synthase large subunit: LBLM1_06550, LBLM1_06585; carbamoyl-phosphate synthase small subunit: LBLM1_06555, LBLM1_06590; phosphoribosylformylglycinamidine synthase subunit PurQ / glutaminase: LBLM1_10250.
  2-Oxoglutaramate <=> 2-Oxoglutarate. 2-Oxoglutaramate + H2O <=> 2-Oxoglutarate + Ammonia (R00269, EC 3.5.1.3). Catalysed by omega-amidase: LBLM1_06295.
  L-Glutamate <=> D-Glutamate (R00260, EC 5.1.1.3). Catalysed by glutamate racemase: LBLM1_08275.
  Glycine <=> L-Threonine. L-Threonine <=> Glycine + Acetaldehyde (R00751, EC 4.1.2.48). Catalysed by threonine aldolase: LBLM1_05495.
  Ammonia <=> Carbamoyl phosphate. ATP + Ammonia + HCO3- <=> ADP + Carbamoyl phosphate + H2O (R00150, EC 2.7.2.2). Catalysed by carbamate kinase: LBLM1_10650.
  L-Aspartate <=> D-Aspartate (R00491, EC 5.1.1.13). Catalysed by aspartate racemase: LBLM1_09705.
  Acetyl phosphate <=> Acetate. Acetyl phosphate + H2O <=> Acetate + Orthophosphate (R00317, EC 3.6.1.7). Catalysed by acylphosphatase: LBLM1_03130.
  Pyruvate <=> Acetyl-CoA. Pyruvate + CoA + NAD+ <=> Acetyl-CoA + CO2 + NADH + H+ (R00209, EC 1.2.1.104). Catalysed by pyruvate dehydrogenase E1 component subunit alpha: LBLM1_05090; pyruvate dehydrogenase E1 component subunit beta: LBLM1_05095; dihydrolipoyl dehydrogenase: LBLM1_05105; pyruvate dehydrogenase E2 component (dihydrolipoyllysine-residue acetyltransferase): LBLM1_05100.
  Pyruvate <=> (S)-Lactate. (S)-Lactate + NAD+ <=> Pyruvate + NADH + H+ (R00703, EC 1.1.1.27). Catalysed by L-lactate dehydrogenase: LBLM1_00630, LBLM1_01165, LBLM1_02015, LBLM1_05085, LBLM1_09210.
  Pyruvate <=> (R)-Lactate. (R)-Lactate + NAD+ <=> Pyruvate + NADH + H+ (R00704, EC 1.1.1.28). Catalysed by D-lactate dehydrogenase: LBLM1_04950, LBLM1_07245, LBLM1_07250.
  Pyruvate <=> L-Cysteine. L-Cysteine + H2O <=> Hydrogen sulfide + Pyruvate + Ammonia (R00782, EC 4.4.1.13). Catalysed by cysteine-S-conjugate beta-lyase: LBLM1_02435.
  L-Cystine <=> Thiocysteine. L-Cystine + H2O <=> Pyruvate + Ammonia + Thiocysteine (R02408, EC 4.4.1.13). Catalysed by cysteine-S-conjugate beta-lyase: LBLM1_02435.
  D-Alanine <=> D-Alanyl-D-alanine. ATP + 2 D-Alanine <=> ADP + Orthophosphate + D-Alanyl-D-alanine (R01150, EC 6.3.2.4). Catalysed by D-alanine-D-alanine ligase: LBLM1_08515.
  D-Alanine <=> O-D-Alanyl-poly(ribitol phosphate). ATP + D-Alanine + Poly(ribitol phosphate) <=> AMP + Diphosphate + O-D-Alanyl-poly(ribitol phosphate) (R02718, EC 6.1.1.13). Catalysed by D-alanine--poly(phosphoribitol) ligase subunit 1: LBLM1_10560; D-alanine--poly(phosphoribitol) ligase subunit 2: LBLM1_10570.
  L-Cysteine + [Enzyme]-cysteine <=> [Enzyme]-S-sulfanylcysteine. [Enzyme]-cysteine + L-Cysteine <=> [Enzyme]-S-sulfanylcysteine + L-Alanine (R07460, EC 2.8.1.7). Catalysed by cysteine desulfurase: LBLM1_08450, LBLM1_08955.
  Phosphoenolpyruvate <=> Pyruvate. Nucleoside triphosphate + Pyruvate <=> NDP + Phosphoenolpyruvate (R02320, EC 2.7.1.40). Catalysed by pyruvate kinase: LBLM1_06710.
  2-Oxoglutarate <=> Succinyl-CoA. 2-Oxoglutarate + CoA + NAD+ <=> Succinyl-CoA + CO2 + NADH + H+ (R08549, EC 1.2.1.105). Catalysed by dihydrolipoyl dehydrogenase: LBLM1_05105.
  D-Glutamate <=> D-Glutamine. D-Glutamine + H2O <=> D-Glutamate + Ammonia (R01579, EC 3.5.1.2). Catalysed by phosphoribosylformylglycinamidine synthase subunit PurQ / glutaminase: LBLM1_10250.
  (S)-Malate <=> (S)-Lactate. (S)-Malate <=> (S)-Lactate + CO2 (R11074, EC 4.1.1.101). Catalysed by malolactic enzyme: LBLM1_05505.
  2-Phenylacetamide <=> Phenylacetic acid. 2-Phenylacetamide + H2O <=> Phenylacetic acid + Ammonia (R02540, EC 3.5.1.4). Catalysed by amidase: LBLM1_05515.
  Mandelonitrile <=> Prunasin. Prunasin + H2O <=> Mandelonitrile + D-Glucose (R02558, EC 3.2.1.21). Catalysed by beta-glucosidase: LBLM1_08815.
  Prunasin <=> Amygdalin. Prunasin + D-Glucose <=> Amygdalin + H2O (R02985, EC 3.2.1.21). Catalysed by beta-glucosidase: LBLM1_08815.
  Quercetin <=> Isoquercitrin. Isoquercitrin + H2O <=> Quercetin + beta-D-Glucose (R13065, EC 3.2.1.21). Catalysed by beta-glucosidase: LBLM1_08815.
  GTP <=> Guanosine 3'-diphosphate 5'-triphosphate. ATP + GTP <=> AMP + Guanosine 3'-diphosphate 5'-triphosphate (R00429, EC 2.7.6.5). Catalysed by GTP diphosphokinase / guanosine-3',5'-bis(diphosphate) 3'-diphosphatase: LBLM1_06955; GTP pyrophosphokinase: LBLM1_07995.
  Guanosine 3'-diphosphate 5'-triphosphate <=> Guanosine 3',5'-bis(diphosphate). Guanosine 3'-diphosphate 5'-triphosphate + H2O <=> Guanosine 3',5'-bis(diphosphate) + Orthophosphate (R03409, EC 3.6.1.11, 3.6.1.40). Catalysed by exopolyphosphatase / guanosine-5'-triphosphate,3'-diphosphate pyrophosphatase: LBLM1_09440, LBLM1_09450, LBLM1_10090.
  Guanosine 3',5'-bis(diphosphate) <=> GDP. Guanosine 3',5'-bis(diphosphate) + H2O <=> GDP + Diphosphate (R00336, EC 3.1.7.2). Catalysed by GTP diphosphokinase / guanosine-3',5'-bis(diphosphate) 3'-diphosphatase: LBLM1_06955.
  GDP <=> GTP. GTP + Pyruvate <=> GDP + Phosphoenolpyruvate (R00430, EC 2.7.1.40). Catalysed by pyruvate kinase: LBLM1_06710.
  Guanine <=> GMP. GMP + Diphosphate <=> Guanine + 5-Phospho-alpha-D-ribose 1-diphosphate (R01229, EC 2.4.2.22, 2.4.2.8). Catalysed by hypoxanthine phosphoribosyltransferase: LBLM1_09860; xanthine phosphoribosyltransferase: LBLM1_01690.
  Xanthine <=> Xanthosine 5'-phosphate. Xanthosine 5'-phosphate + Diphosphate <=> Xanthine + 5-Phospho-alpha-D-ribose 1-diphosphate (R02142, EC 2.4.2.22, 2.4.2.8). Catalysed by hypoxanthine phosphoribosyltransferase: LBLM1_09860; xanthine phosphoribosyltransferase: LBLM1_01690.
  Xanthosine 5'-phosphate <=> Xanthosine. Xanthosine 5'-phosphate + H2O <=> Xanthosine + Orthophosphate (R02719, EC 3.1.3.5). Catalysed by 5'-nucleotidase: LBLM1_04805.
  Xanthosine <=> Xanthine. Xanthosine + Orthophosphate <=> Xanthine + alpha-D-Ribose 1-phosphate (R02297, EC 2.4.2.1). Catalysed by purine-nucleoside phosphorylase: LBLM1_02690.
  dGTP <=> dGMP. dGTP + H2O <=> dGMP + Diphosphate (R01855, EC 3.6.1.-). Catalysed by XTP/dITP diphosphohydrolase: LBLM1_02595, LBLM1_08270.
  Deoxyguanosine <=> dGMP. dGMP + H2O <=> Deoxyguanosine + Orthophosphate (R01968, EC 3.1.3.5). Catalysed by 5'-nucleotidase: LBLM1_04805.
  Deoxyguanosine <=> Guanine. Deoxyguanosine + Orthophosphate <=> Guanine + 2-Deoxy-D-ribose 1-phosphate (R01969, EC 2.4.2.1). Catalysed by purine-nucleoside phosphorylase: LBLM1_02690.
  GTP <=> dGTP. GTP + Formate <=> dGTP + CO2 + H2O (R11633, EC 1.1.98.6). Catalysed by ribonucleoside-triphosphate reductase (formate): LBLM1_02265.
  Dihydrofolate <=> Folate. Dihydrofolate + NAD+ <=> Folate + NADH + H+ (R02235, EC 1.5.1.3). Catalysed by dihydrofolate reductase: LBLM1_06610.
  Folate <=> Tetrahydrofolate. Tetrahydrofolate + 2 NAD+ <=> Folate + 2 NADH + 2 H+ (R00937, EC 1.5.1.3). Catalysed by dihydrofolate reductase: LBLM1_06610.
  Folinic acid <=> 5,10-Methenyltetrahydrofolate. ATP + Folinic acid + H+ <=> ADP + Orthophosphate + 5,10-Methenyltetrahydrofolate (R02301, EC 6.3.3.2). Catalysed by 5-formyltetrahydrofolate cyclo-ligase: LBLM1_03200.
  Tetrahydrofolate <=> 10-Formyltetrahydrofolate. L-Methionyl-tRNA + 10-Formyltetrahydrofolate <=> Tetrahydrofolate + N-Formylmethionyl-tRNA (R03940, EC 2.1.2.9). Catalysed by methionyl-tRNA formyltransferase: LBLM1_03615.
  Tetrahydrofolate <=> 5,10-Methenyltetrahydrofolate. 5'-Phosphoribosylglycinamide + 5,10-Methenyltetrahydrofolate + H2O <=> 5'-Phosphoribosyl-N-formylglycinamide + Tetrahydrofolate (R04326, EC 2.1.2.2). Catalysed by phosphoribosylglycinamide formyltransferase 1: LBLM1_10230.
  Folate <=> Tetrahydrofolate. Tetrahydrofolate + 2 NADP+ <=> Folate + 2 NADPH + 2 H+ (R00940, EC 1.5.1.3). Catalysed by dihydrofolate reductase: LBLM1_06610.
  Dihydrofolate <=> Folate. Dihydrofolate + NADP+ <=> Folate + NADPH + H+ (R02236, EC 1.5.1.3). Catalysed by dihydrofolate reductase: LBLM1_06610.
  P1,P4-Bis(5'-adenosyl)tetraphosphate <=> ADP. P1,P4-Bis(5'-adenosyl)tetraphosphate + H2O <=> 2 ADP (R00125, EC 3.6.1.41). Catalysed by bis(5'-nucleosyl)-tetraphosphatase (symmetrical): LBLM1_02795.
  Adenosine <=> Adenine. Adenosine + Orthophosphate <=> Adenine + alpha-D-Ribose 1-phosphate (R01561, EC 2.4.2.1). Catalysed by purine-nucleoside phosphorylase: LBLM1_02690.
  AMP <=> Adenine. AMP + Diphosphate <=> Adenine + 5-Phospho-alpha-D-ribose 1-diphosphate (R00190, EC 2.4.2.7). Catalysed by adenine phosphoribosyltransferase: LBLM1_07645.
  P1,P4-Bis(5'-adenosyl)tetraphosphate <=> ATP. P1,P4-Bis(5'-adenosyl)tetraphosphate + H2O <=> ATP + AMP (R00184, EC 3.6.1.17). Catalysed by bis(5'-nucleosidyl)-tetraphosphatase: LBLM1_00765.
  dATP <=> dADP. dATP + Pyruvate <=> dADP + Phosphoenolpyruvate (R01138, EC 2.7.1.40). Catalysed by pyruvate kinase: LBLM1_06710.
  dADP <=> dAMP. ATP + dAMP <=> ADP + dADP (R01547, EC 2.7.4.3). Catalysed by adenylate kinase: LBLM1_01620.
  dAMP <=> Deoxyadenosine. dAMP + H2O <=> Deoxyadenosine + Orthophosphate (R02088, EC 3.1.3.5). Catalysed by 5'-nucleotidase: LBLM1_04805.
  Deoxyadenosine <=> Adenine. Deoxyadenosine + Orthophosphate <=> Adenine + 2-Deoxy-D-ribose 1-phosphate (R02557, EC 2.4.2.1). Catalysed by purine-nucleoside phosphorylase: LBLM1_02690.
  ATP <=> dATP. ATP + Formate <=> dATP + CO2 + H2O (R11634, EC 1.1.98.6). Catalysed by ribonucleoside-triphosphate reductase (formate): LBLM1_02265.
  L-Methionine <=> L-Methionine S-oxide. L-Methionine + Thioredoxin disulfide + H2O <=> L-Methionine S-oxide + Thioredoxin (R02025, EC 1.8.4.14). Catalysed by L-methionine (R)-S-oxide reductase: LBLM1_08460.
  1-(5'-Phosphoribosyl)-5-amino-4-imidazolecarboxamide <=> 5-Amino-4-imidazolecarboxyamide. 1-(5'-Phosphoribosyl)-5-amino-4-imidazolecarboxamide + Diphosphate <=> 5-Amino-4-imidazolecarboxyamide + 5-Phospho-alpha-D-ribose 1-diphosphate (R04378, EC 2.4.2.7). Catalysed by adenine phosphoribosyltransferase: LBLM1_07645.
  Hypoxanthine <=> Adenine. Adenine + H2O <=> Hypoxanthine + Ammonia (R01244, EC 3.5.4.2). Catalysed by adenine deaminase: LBLM1_07690.
  Hypoxanthine <=> Deoxyinosine. Deoxyinosine + Orthophosphate <=> Hypoxanthine + 2-Deoxy-D-ribose 1-phosphate (R02748, EC 2.4.2.1). Catalysed by purine-nucleoside phosphorylase: LBLM1_02690.
  IMP <=> Hypoxanthine. IMP + Diphosphate <=> Hypoxanthine + 5-Phospho-alpha-D-ribose 1-diphosphate (R01132, EC 2.4.2.8). Catalysed by hypoxanthine phosphoribosyltransferase: LBLM1_09860.
  IMP <=> GMP. IMP + Ammonia + NADP+ <=> GMP + NADPH + H+ (R01134, EC 1.7.1.7). Catalysed by GMP reductase: LBLM1_10645.
  Dimethylallyl diphosphate <=> tRNA containing 6-isopentenyladenosine. Dimethylallyl diphosphate + tRNA adenine <=> Diphosphate + tRNA containing 6-isopentenyladenosine (R01122, EC 2.5.1.75). Catalysed by tRNA dimethylallyltransferase: LBLM1_03230.
  alpha-D-Glucose <=> D-Fructose (R00878, EC 5.3.1.5). Catalysed by xylose isomerase: LBLM1_08875.
  D-Fructose <=> D-Fructose 6-phosphate. ATP + D-Fructose <=> ADP + D-Fructose 6-phosphate (R00760, EC 2.7.1.4). Catalysed by fructokinase: LBLM1_04300, LBLM1_04970.
  D-Mannose <=> D-Mannose 6-phosphate. Protein N(pi)-phospho-L-histidine + D-Mannose <=> Protein histidine + D-Mannose 6-phosphate (R02630, EC 2.7.1.191). Catalysed by mannose PTS system EIIAB component: LBLM1_06140; mannose PTS system EIIC component: LBLM1_06135; mannose PTS system EIID component: LBLM1_06130.
  alpha-D-Glucose <=> beta-D-Glucose (R01602, EC 5.1.3.3). Catalysed by aldose 1-epimerase: LBLM1_00795.
  beta-D-Glucose <=> beta-D-Glucose 6-phosphate. ATP + beta-D-Glucose <=> ADP + beta-D-Glucose 6-phosphate (R01600, EC 2.7.1.2). Catalysed by glucokinase: LBLM1_03215.
  alpha-D-Glucose <=> Dextrin. Dextrin + H2O <=> D-Glucose + Dextrin (R01791, EC 3.2.1.10). Catalysed by oligo-1,6-glucosidase: LBLM1_04770.
  CMP <=> Cytidine. CMP + H2O <=> Cytidine + Orthophosphate (R00511, EC 3.1.3.5). Catalysed by 5'-nucleotidase: LBLM1_04805.
  Uridine <=> Uracil. Uridine + H2O <=> Uracil + D-Ribose (R01080, EC 3.2.2.3, 3.2.2.8). Catalysed by pyrimidine-specific ribonucleoside hydrolase: LBLM1_05045.
  Uracil <=> Cytosine. Cytosine + H2O <=> Uracil + Ammonia (R00974, EC 3.5.4.1). Catalysed by cytosine/creatinine deaminase: LBLM1_06855.
  Cytidine <=> Cytosine. Cytidine + H2O <=> Cytosine + D-Ribose (R02137, EC 3.2.2.8). Catalysed by pyrimidine-specific ribonucleoside hydrolase: LBLM1_05045.
  Cytidine <=> Cytosine. Cytidine + Orthophosphate <=> Cytosine + alpha-D-Ribose 1-phosphate (R02296, EC 2.4.2.2). Catalysed by pyrimidine-nucleoside phosphorylase: deoA.
  CMP <=> Cytidine. ATP + Cytidine <=> ADP + CMP (R00513, EC 2.7.1.48). Catalysed by uridine kinase: LBLM1_03165.
  CMP <=> Cytidine. UTP + Cytidine <=> UDP + CMP (R00516). Catalysed by uridine kinase: LBLM1_03165.
  CMP <=> Cytidine. GTP + Cytidine <=> GDP + CMP (R00517, EC 2.7.1.48). Catalysed by uridine kinase: LBLM1_03165.
  CMP <=> Cytidine. dATP + Cytidine <=> dADP + CMP (R01548). Catalysed by uridine kinase: LBLM1_03165.
  CMP <=> Cytidine. dGTP + Cytidine <=> dGDP + CMP (R02091). Catalysed by uridine kinase: LBLM1_03165.
  CMP <=> Cytidine. dCTP + Cytidine <=> dCDP + CMP (R02371). Catalysed by uridine kinase: LBLM1_03165.
  CMP <=> Cytidine. dUTP + Cytidine <=> dUDP + CMP (R02372). Catalysed by uridine kinase: LBLM1_03165.
  CDP <=> CMP. ATP + CMP <=> ADP + CDP (R00512, EC 2.7.4.25). Catalysed by CMP/dCMP kinase: LBLM1_06655.
  dUDP <=> dUMP. ATP + dUMP <=> ADP + dUDP (R02098, EC 2.7.4.9). Catalysed by dTMP kinase: LBLM1_09480.
  dUMP <=> dCMP. dCMP + H2O <=> dUMP + Ammonia (R01663, EC 3.5.4.12). Catalysed by dCMP deaminase: LBLM1_07735.
  dUTP <=> UTP. UTP + Formate <=> dUTP + CO2 + H2O (R11635, EC 1.1.98.6). Catalysed by ribonucleoside-triphosphate reductase (formate): LBLM1_02265.
  CTP <=> dCTP. CTP + Formate <=> dCTP + CO2 + H2O (R11636, EC 1.1.98.6). Catalysed by ribonucleoside-triphosphate reductase (formate): LBLM1_02265.
  Hydroxyproline <=> L-1-Pyrroline-3-hydroxy-5-carboxylate. Hydroxyproline + NAD+ <=> L-1-Pyrroline-3-hydroxy-5-carboxylate + NADH + H+ (R03291, EC 1.5.1.2). Catalysed by pyrroline-5-carboxylate reductase: LBLM1_01830.
  Hydroxyproline <=> L-1-Pyrroline-3-hydroxy-5-carboxylate. Hydroxyproline + NADP+ <=> L-1-Pyrroline-3-hydroxy-5-carboxylate + NADPH + H+ (R03293, EC 1.5.1.2). Catalysed by pyrroline-5-carboxylate reductase: LBLM1_01830.
  alpha-D-Ribose 1-phosphate <=> D-Ribose 5-phosphate (R01057, EC 5.4.2.2, 5.4.2.7). Catalysed by phosphoglucomutase: LBLM1_09200; phosphopentomutase: LBLM1_02680.
  UMP <=> Uridine. UMP + H2O <=> Uridine + Orthophosphate (R00963, EC 3.1.3.5). Catalysed by 5'-nucleotidase: LBLM1_04805.
  UMP <=> Uracil. UMP + Diphosphate <=> Uracil + 5-Phospho-alpha-D-ribose 1-diphosphate (R00966, EC 2.4.2.9). Catalysed by uracil phosphoribosyltransferase: LBLM1_08645; pyrimidine operon attenuation protein / uracil phosphoribosyltransferase: LBLM1_06595, LBLM1_10635.
  UMP <=> Uridine. UTP + Uridine <=> UDP + UMP (R00967). Catalysed by uridine kinase: LBLM1_03165.
  UMP <=> Uridine. GTP + Uridine <=> GDP + UMP (R00968, EC 2.7.1.48). Catalysed by uridine kinase: LBLM1_03165.
  UMP <=> Uridine. ITP + Uridine <=> IDP + UMP (R00970). Catalysed by uridine kinase: LBLM1_03165.
  UMP <=> Uridine. dGTP + Uridine <=> dGDP + UMP (R01880). Catalysed by uridine kinase: LBLM1_03165.
  UMP <=> Uridine. dTTP + Uridine <=> dTDP + UMP (R02097). Catalysed by uridine kinase: LBLM1_03165.
  UMP <=> Uridine. dCTP + Uridine <=> dCDP + UMP (R02327). Catalysed by uridine kinase: LBLM1_03165.
  UMP <=> Uridine. dUTP + Uridine <=> dUDP + UMP (R02332). Catalysed by uridine kinase: LBLM1_03165.
  Thiamin diphosphate <=> Thiamin monophosphate. Thiamin diphosphate + H2O <=> Thiamin monophosphate + Orthophosphate (R00615, EC 3.6.1.-). Catalysed by ribosome biogenesis GTPase / thiamine phosphate phosphatase: LBLM1_03635.
  Thiamin diphosphate <=> Thiamin triphosphate. Thiamin diphosphate + ADP <=> Thiamin triphosphate + AMP (R11319, EC 2.7.4.3). Catalysed by adenylate kinase: LBLM1_01620.
  Inositol 1-phosphate <=> myo-Inositol. Inositol 1-phosphate + H2O <=> myo-Inositol + Orthophosphate (R01185, EC 3.1.3.25). Catalysed by myo-inositol-1(or 4)-monophosphatase: LBLM1_07775.
  Menaquinone <=> Menaquinol. Menaquinone + H+ + NADH <=> Menaquinol + NAD+ (R02964, EC 1.6.5.2). Catalysed by NAD(P)H dehydrogenase (quinone): LBLM1_07085.
  Links Ubiquinol and Ubiquinone. 2 Ubiquinol + Oxygen + 4 H+ <=> 2 Ubiquinone + 2 H2O + 4 H+ (R11325, EC 7.1.1.7). Catalysed by cytochrome bd ubiquinol oxidase subunit I: LBLM1_04110; cytochrome bd ubiquinol oxidase subunit II: LBLM1_04115.
  L-Homocysteine <=> L-Methionine. S-Methyl-L-methionine + L-Homocysteine <=> 2 L-Methionine (R11063, EC 2.1.1.10). Catalysed by homocysteine S-methyltransferase: LBLM1_04180.
  UDP-N-acetylmuramoyl-L-alanyl-gamma-D-glutamyl-meso-2,6-diaminopimelate <=> UDP-N-acetylmuramoyl-L-alanyl-D-glutamyl-6-carboxy-L-lysyl-D-alanyl-D-alanine. ATP + UDP-N-acetylmuramoyl-L-alanyl-gamma-D-glutamyl-meso-2,6-diaminopimelate + D-Alanyl-D-alanine <=> ADP + Orthophosphate + UDP-N-acetylmuramoyl-L-alanyl-D-glutamyl-6-carboxy-L-lysyl-D-alanyl-D-alanine (R04617, EC 6.3.2.10). Catalysed by UDP-N-acetylmuramoyl-tripeptide--D-alanyl-D-alanine ligase: LBLM1_09920.
  UDP-N-acetylmuramoyl-L-alanyl-D-glutamyl-6-carboxy-L-lysyl-D-alanyl-D-alanine <=> Undecaprenyl-diphospho-N-acetylmuramoyl-L-alanyl-D-glutamyl-meso-2,6-diaminopimeloyl-D-alanyl-D-alanine. UDP-N-acetylmuramoyl-L-alanyl-D-glutamyl-6-carboxy-L-lysyl-D-alanyl-D-alanine + di-trans,poly-cis-Undecaprenyl phosphate <=> UMP + Undecaprenyl-diphospho-N-acetylmuramoyl-L-alanyl-D-glutamyl-meso-2,6-diaminopimeloyl-D-alanyl-D-alanine (R05630, EC 2.7.8.13). Catalysed by phospho-N-acetylmuramoyl-pentapeptide-transferase: LBLM1_07925.
  Undecaprenyl-diphospho-N-acetylmuramoyl-L-alanyl-D-glutamyl-meso-2,6-diaminopimeloyl-D-alanyl-D-alanine <=> Undecaprenyl-diphospho-N-acetylmuramoyl-(N-acetylglucosamine)-L-alanyl-D-glutamyl-meso-2,6-diaminopimeloyl-D-alanyl-D-alanine. Undecaprenyl-diphospho-N-acetylmuramoyl-L-alanyl-D-glutamyl-meso-2,6-diaminopimeloyl-D-alanyl-D-alanine + UDP-N-acetyl-alpha-D-glucosamine <=> Undecaprenyl-diphospho-N-acetylmuramoyl-(N-acetylglucosamine)-L-alanyl-D-glutamyl-meso-2,6-diaminopimeloyl-D-alanyl-D-alanine + UDP (R05032, EC 2.4.1.227). Catalysed by UDP-N-acetylglucosamine--N-acetylmuramyl-(pentapeptide) pyrophosphoryl-undecaprenol N-acetylglucosamine transferase: LBLM1_07915.
  Sucrose <=> D-Glucose + D-Fructose. Sucrose + H2O <=> D-Fructose + D-Glucose (R00801, EC 3.2.1.10, 3.2.1.26). Catalysed by oligo-1,6-glucosidase: LBLM1_04770; beta-fructofuranosidase: LBLM1_01130.
  Sucrose <=> D-Glucose 1-phosphate. Sucrose + Orthophosphate <=> D-Fructose + D-Glucose 1-phosphate (R00803, EC 2.4.1.7). Catalysed by sucrose phosphorylase: LBLM1_00135.
  Cellobiose <=> D-Glucose. Cellobiose + H2O <=> 2 D-Glucose (R00306, EC 3.2.1.21). Catalysed by beta-glucosidase: LBLM1_08815.
  Cellodextrin <=> Cellobiose. Cellodextrin + (n-2) H2O <=> (n-2) D-Glucose + Cellobiose (R02887, EC 3.2.1.21). Catalysed by beta-glucosidase: LBLM1_08815.
  1,3-beta-D-Glucan <=> D-Glucose. 1,3-beta-D-Glucan + H2O <=> D-Glucose + 1,3-beta-D-Glucan (R00308, EC 3.2.1.58). Catalysed by glucan 1,3-beta-glucosidase: LBLM1_08840.
  beta-D-Glucoside <=> D-Glucose. beta-D-Glucoside + H2O <=> D-Glucose + ROH (R03527, EC 3.2.1.21). Catalysed by beta-glucosidase: LBLM1_08815.
  3-Dehydro-L-gulonate <=> 3-Dehydro-L-gulonate 6-phosphate. 3-Dehydro-L-gulonate + ATP <=> 3-Dehydro-L-gulonate 6-phosphate + ADP (R07127, EC 2.7.1.53). Catalysed by L-xylulokinase: LBLM1_00680.
  L-Xylulose <=> L-Xylulose 5-phosphate. ATP + L-Xylulose <=> ADP + L-Xylulose 5-phosphate (R01901, EC 2.7.1.53). Catalysed by L-xylulokinase: LBLM1_00680.
  L-Arabinose <=> L-Ribulose (R01761, EC 5.3.1.4). Catalysed by L-arabinose isomerase: LBLM1_08775.
  O-Succinyl-L-homoserine <=> 2-Oxobutanoate. O-Succinyl-L-homoserine + H2O <=> 2-Oxobutanoate + Succinate + Ammonia (R00999, EC 2.5.1.48). Catalysed by cystathionine gamma-synthase: LBLM1_02440.
  O-Succinyl-L-homoserine <=> L-Homocysteine. O-Succinyl-L-homoserine + Hydrogen sulfide <=> L-Homocysteine + Succinate (R01288, EC 2.5.1.48). Catalysed by cystathionine gamma-synthase: LBLM1_02440.
  (Indol-3-yl)acetamide <=> Indole-3-acetate. (Indol-3-yl)acetamide + H2O <=> Indole-3-acetate + Ammonia (R03096, EC 3.5.1.4). Catalysed by amidase: LBLM1_05515.
  Nicotinate D-ribonucleotide <=> Nicotinate. Nicotinate D-ribonucleotide + Diphosphate + ADP + Orthophosphate <=> Nicotinate + 5-Phospho-alpha-D-ribose 1-diphosphate + ATP + H2O + H+ (R01724, EC 6.3.4.21). Catalysed by nicotinate phosphoribosyltransferase: LBLM1_09695, LBLM1_09980.
  Nicotinate D-ribonucleotide <=> Nicotinate D-ribonucleoside. Nicotinate D-ribonucleotide + H2O <=> Nicotinate D-ribonucleoside + Orthophosphate (R03346, EC 3.1.3.5). Catalysed by 5'-nucleotidase: LBLM1_04805.
  Nicotinate D-ribonucleoside <=> Nicotinate. Nicotinate D-ribonucleoside + Orthophosphate <=> Nicotinate + alpha-D-Ribose 1-phosphate + H+ (R02295, EC 2.4.2.1). Catalysed by purine-nucleoside phosphorylase: LBLM1_02690.
  NAD+ <=> NADP+. ATP + NAD+ <=> ADP + NADP+ (R00104, EC 2.7.1.23). Catalysed by NAD+ kinase: LBLM1_07990.
  NAD+ <=> Nicotinamide. NAD+ + Histone N6-acetyl-L-lysine + H2O <=> Nicotinamide + Histone-L-lysine + O-Acetyl-ADP-ribose + H+ (R10633, EC 2.3.1.286). Catalysed by NAD-dependent protein deacetylase/lipoamidase: LBLM1_10075.
  NAD+ <=> Nicotinamide. NAD+ + Protein N6-acetyl-L-lysine + H2O <=> Nicotinamide + Protein lysine + O-Acetyl-ADP-ribose + H+ (R10634, EC 2.3.1.286). Catalysed by NAD-dependent protein deacetylase/lipoamidase: LBLM1_10075.
  dGDP <=> dGTP. dGTP + Pyruvate <=> dGDP + Phosphoenolpyruvate (R01858, EC 2.7.1.40). Catalysed by pyruvate kinase: LBLM1_06710.
